ecModel_batch (SysBioChalmers/EnzymeConstrained_humanModels): Fatty acid activation (cytosolic) (part 1 of 6)
Organism: Homo sapiens
1286 reactions and 17 genes.

1. (arm)
   ATP + CoA + oleate => pmet_HMR_0263  (cytosol)
   Genes: ACSL4 or ACSBG1 or ACSL3 or ACSBG2 or SLC27A2 or ACSL1 or ACSL6 or ACSL5 or MEIKIN

2. (No1)
   0.0095785 prot_O60488 [extracellular] + pmet_HMR_0263 [cytosol] => AMP [cytosol] + oleoyl-CoA [cytosol] + PPi [cytosol]
   Genes: ACSL4

3. (No2)
   0.0095785 prot_Q96GR2 [extracellular] + pmet_HMR_0263 [cytosol] => AMP [cytosol] + oleoyl-CoA [cytosol] + PPi [cytosol]
   Genes: ACSBG1

4. (No3)
   0.0095785 prot_O95573 [extracellular] + pmet_HMR_0263 [cytosol] => AMP [cytosol] + oleoyl-CoA [cytosol] + PPi [cytosol]
   Genes: ACSL3

5. (No4)
   0.0095785 prot_Q5FVE4 [extracellular] + pmet_HMR_0263 [cytosol] => AMP [cytosol] + oleoyl-CoA [cytosol] + PPi [cytosol]
   Genes: ACSBG2

6. (No5)
   0.0095785 prot_O14975 [extracellular] + pmet_HMR_0263 [cytosol] => AMP [cytosol] + oleoyl-CoA [cytosol] + PPi [cytosol]
   Genes: SLC27A2

7. (No6)
   0.0095785 prot_P33121 [extracellular] + pmet_HMR_0263 [cytosol] => AMP [cytosol] + oleoyl-CoA [cytosol] + PPi [cytosol]
   Genes: ACSL1

8. (No7)
   0.0095785 prot_Q9UKU0 [extracellular] + pmet_HMR_0263 [cytosol] => AMP [cytosol] + oleoyl-CoA [cytosol] + PPi [cytosol]
   Genes: ACSL6

9. (No8)
   0.0095785 prot_Q9ULC5 [extracellular] + pmet_HMR_0263 [cytosol] => AMP [cytosol] + oleoyl-CoA [cytosol] + PPi [cytosol]
   Genes: ACSL5

10. (No9)
   0.0095785 prot_A0A087WXM9 [extracellular] + pmet_HMR_0263 [cytosol] => AMP [cytosol] + oleoyl-CoA [cytosol] + PPi [cytosol]
   Genes: MEIKIN

11. (arm)
   AMP + butyryl-CoA + PPi => pmet_HMR_0156  (cytosol)
   Genes: ACSM3 or ACSM2B or ACSM1 or ACSM5 or ACSM2A or ACSM4

12. (No1)
   pmet_HMR_0156 [cytosol] + 4.5914e-06 prot_Q53FZ2 [extracellular] => ATP [cytosol] + butyrate [cytosol] + CoA [cytosol]
   Genes: ACSM3

13. (reversible) (arm)
   ATP + butyrate + CoA => pmet_HMR_0156_REV  (cytosol)
   Genes: ACSM3 or ACSM2B or ACSM1 or ACSM5 or ACSM2A or ACSM4

14. (reversible) (No1)
   4.5914e-06 prot_Q53FZ2 [extracellular] + pmet_HMR_0156_REV [cytosol] => AMP [cytosol] + butyryl-CoA [cytosol] + PPi [cytosol]
   Genes: ACSM3

15. (reversible) (No2)
   4.5914e-06 prot_Q68CK6 [extracellular] + pmet_HMR_0156_REV [cytosol] => AMP [cytosol] + butyryl-CoA [cytosol] + PPi [cytosol]
   Genes: ACSM2B

16. (reversible) (No3)
   4.5914e-06 prot_Q08AH1 [extracellular] + pmet_HMR_0156_REV [cytosol] => AMP [cytosol] + butyryl-CoA [cytosol] + PPi [cytosol]
   Genes: ACSM1

17. (reversible) (No4)
   4.5914e-06 prot_Q6NUN0 [extracellular] + pmet_HMR_0156_REV [cytosol] => AMP [cytosol] + butyryl-CoA [cytosol] + PPi [cytosol]
   Genes: ACSM5

18. (reversible) (No5)
   4.5914e-06 prot_Q08AH3 [extracellular] + pmet_HMR_0156_REV [cytosol] => AMP [cytosol] + butyryl-CoA [cytosol] + PPi [cytosol]
   Genes: ACSM2A

19. (reversible) (No6)
   4.5914e-06 prot_P0C7M7 [extracellular] + pmet_HMR_0156_REV [cytosol] => AMP [cytosol] + butyryl-CoA [cytosol] + PPi [cytosol]
   Genes: ACSM4

20. (No2)
   pmet_HMR_0156 [cytosol] + 4.5914e-06 prot_Q68CK6 [extracellular] => ATP [cytosol] + butyrate [cytosol] + CoA [cytosol]
   Genes: ACSM2B

21. (No3)
   pmet_HMR_0156 [cytosol] + 4.5914e-06 prot_Q08AH1 [extracellular] => ATP [cytosol] + butyrate [cytosol] + CoA [cytosol]
   Genes: ACSM1

22. (No4)
   pmet_HMR_0156 [cytosol] + 4.5914e-06 prot_Q6NUN0 [extracellular] => ATP [cytosol] + butyrate [cytosol] + CoA [cytosol]
   Genes: ACSM5

23. (No5)
   pmet_HMR_0156 [cytosol] + 4.5914e-06 prot_Q08AH3 [extracellular] => ATP [cytosol] + butyrate [cytosol] + CoA [cytosol]
   Genes: ACSM2A

24. (No6)
   pmet_HMR_0156 [cytosol] + 4.5914e-06 prot_P0C7M7 [extracellular] => ATP [cytosol] + butyrate [cytosol] + CoA [cytosol]
   Genes: ACSM4

25. (arm)
   AMP + pentanoyl-CoA + PPi => pmet_HMR_0165  (cytosol)
   Genes: ACSM3 or ACSM2B or ACSM1 or ACSM5 or ACSM2A or ACSM4

26. (No1)
   4.5914e-06 prot_Q53FZ2 [extracellular] + pmet_HMR_0165 [cytosol] => ATP [cytosol] + CoA [cytosol] + valeric acid [cytosol]
   Genes: ACSM3

27. (reversible) (arm)
   ATP + CoA + valeric acid => pmet_HMR_0165_REV  (cytosol)
   Genes: ACSM3 or ACSM2B or ACSM1 or ACSM5 or ACSM2A or ACSM4

28. (reversible) (No1)
   4.5914e-06 prot_Q53FZ2 [extracellular] + pmet_HMR_0165_REV [cytosol] => AMP [cytosol] + pentanoyl-CoA [cytosol] + PPi [cytosol]
   Genes: ACSM3

29. (reversible) (No2)
   4.5914e-06 prot_Q68CK6 [extracellular] + pmet_HMR_0165_REV [cytosol] => AMP [cytosol] + pentanoyl-CoA [cytosol] + PPi [cytosol]
   Genes: ACSM2B

30. (reversible) (No3)
   4.5914e-06 prot_Q08AH1 [extracellular] + pmet_HMR_0165_REV [cytosol] => AMP [cytosol] + pentanoyl-CoA [cytosol] + PPi [cytosol]
   Genes: ACSM1

31. (reversible) (No4)
   4.5914e-06 prot_Q6NUN0 [extracellular] + pmet_HMR_0165_REV [cytosol] => AMP [cytosol] + pentanoyl-CoA [cytosol] + PPi [cytosol]
   Genes: ACSM5

32. (reversible) (No5)
   4.5914e-06 prot_Q08AH3 [extracellular] + pmet_HMR_0165_REV [cytosol] => AMP [cytosol] + pentanoyl-CoA [cytosol] + PPi [cytosol]
   Genes: ACSM2A

33. (reversible) (No6)
   4.5914e-06 prot_P0C7M7 [extracellular] + pmet_HMR_0165_REV [cytosol] => AMP [cytosol] + pentanoyl-CoA [cytosol] + PPi [cytosol]
   Genes: ACSM4

34. (No2)
   4.5914e-06 prot_Q68CK6 [extracellular] + pmet_HMR_0165 [cytosol] => ATP [cytosol] + CoA [cytosol] + valeric acid [cytosol]
   Genes: ACSM2B

35. (No3)
   4.5914e-06 prot_Q08AH1 [extracellular] + pmet_HMR_0165 [cytosol] => ATP [cytosol] + CoA [cytosol] + valeric acid [cytosol]
   Genes: ACSM1

36. (No4)
   4.5914e-06 prot_Q6NUN0 [extracellular] + pmet_HMR_0165 [cytosol] => ATP [cytosol] + CoA [cytosol] + valeric acid [cytosol]
   Genes: ACSM5

37. (No5)
   4.5914e-06 prot_Q08AH3 [extracellular] + pmet_HMR_0165 [cytosol] => ATP [cytosol] + CoA [cytosol] + valeric acid [cytosol]
   Genes: ACSM2A

38. (No6)
   4.5914e-06 prot_P0C7M7 [extracellular] + pmet_HMR_0165 [cytosol] => ATP [cytosol] + CoA [cytosol] + valeric acid [cytosol]
   Genes: ACSM4

39. (arm)
   AMP + hexanoyl-CoA + PPi => pmet_HMR_0168  (cytosol)
   Genes: ACSM3 or ACSM2B or ACSM1 or ACSM5 or ACSM2A or ACSM4

40. (No1)
   4.5914e-06 prot_Q53FZ2 [extracellular] + pmet_HMR_0168 [cytosol] => ATP [cytosol] + CoA [cytosol] + hexanoic acid [cytosol]
   Genes: ACSM3

41. (reversible) (arm)
   ATP + CoA + hexanoic acid => pmet_HMR_0168_REV  (cytosol)
   Genes: ACSM3 or ACSM2B or ACSM1 or ACSM5 or ACSM2A or ACSM4

42. (reversible) (No1)
   4.5914e-06 prot_Q53FZ2 [extracellular] + pmet_HMR_0168_REV [cytosol] => AMP [cytosol] + hexanoyl-CoA [cytosol] + PPi [cytosol]
   Genes: ACSM3

43. (reversible) (No2)
   4.5914e-06 prot_Q68CK6 [extracellular] + pmet_HMR_0168_REV [cytosol] => AMP [cytosol] + hexanoyl-CoA [cytosol] + PPi [cytosol]
   Genes: ACSM2B

44. (reversible) (No3)
   4.5914e-06 prot_Q08AH1 [extracellular] + pmet_HMR_0168_REV [cytosol] => AMP [cytosol] + hexanoyl-CoA [cytosol] + PPi [cytosol]
   Genes: ACSM1

45. (reversible) (No4)
   4.5914e-06 prot_Q6NUN0 [extracellular] + pmet_HMR_0168_REV [cytosol] => AMP [cytosol] + hexanoyl-CoA [cytosol] + PPi [cytosol]
   Genes: ACSM5

46. (reversible) (No5)
   4.5914e-06 prot_Q08AH3 [extracellular] + pmet_HMR_0168_REV [cytosol] => AMP [cytosol] + hexanoyl-CoA [cytosol] + PPi [cytosol]
   Genes: ACSM2A

47. (reversible) (No6)
   4.5914e-06 prot_P0C7M7 [extracellular] + pmet_HMR_0168_REV [cytosol] => AMP [cytosol] + hexanoyl-CoA [cytosol] + PPi [cytosol]
   Genes: ACSM4

48. (No2)
   4.5914e-06 prot_Q68CK6 [extracellular] + pmet_HMR_0168 [cytosol] => ATP [cytosol] + CoA [cytosol] + hexanoic acid [cytosol]
   Genes: ACSM2B

49. (No3)
   4.5914e-06 prot_Q08AH1 [extracellular] + pmet_HMR_0168 [cytosol] => ATP [cytosol] + CoA [cytosol] + hexanoic acid [cytosol]
   Genes: ACSM1

50. (No4)
   4.5914e-06 prot_Q6NUN0 [extracellular] + pmet_HMR_0168 [cytosol] => ATP [cytosol] + CoA [cytosol] + hexanoic acid [cytosol]
   Genes: ACSM5

51. (No5)
   4.5914e-06 prot_Q08AH3 [extracellular] + pmet_HMR_0168 [cytosol] => ATP [cytosol] + CoA [cytosol] + hexanoic acid [cytosol]
   Genes: ACSM2A

52. (No6)
   4.5914e-06 prot_P0C7M7 [extracellular] + pmet_HMR_0168 [cytosol] => ATP [cytosol] + CoA [cytosol] + hexanoic acid [cytosol]
   Genes: ACSM4

53. (arm)
   AMP + heptanoyl-CoA + PPi => pmet_HMR_0171  (cytosol)
   Genes: ACSM3 or ACSM2B or ACSM1 or ACSM5 or ACSM2A or ACSM4

54. (No1)
   4.5914e-06 prot_Q53FZ2 [extracellular] + pmet_HMR_0171 [cytosol] => ATP [cytosol] + CoA [cytosol] + heptylic acid [cytosol]
   Genes: ACSM3

55. (reversible) (arm)
   ATP + CoA + heptylic acid => pmet_HMR_0171_REV  (cytosol)
   Genes: ACSM3 or ACSM2B or ACSM1 or ACSM5 or ACSM2A or ACSM4

56. (reversible) (No1)
   4.5914e-06 prot_Q53FZ2 [extracellular] + pmet_HMR_0171_REV [cytosol] => AMP [cytosol] + heptanoyl-CoA [cytosol] + PPi [cytosol]
   Genes: ACSM3

57. (reversible) (No2)
   4.5914e-06 prot_Q68CK6 [extracellular] + pmet_HMR_0171_REV [cytosol] => AMP [cytosol] + heptanoyl-CoA [cytosol] + PPi [cytosol]
   Genes: ACSM2B

58. (reversible) (No3)
   4.5914e-06 prot_Q08AH1 [extracellular] + pmet_HMR_0171_REV [cytosol] => AMP [cytosol] + heptanoyl-CoA [cytosol] + PPi [cytosol]
   Genes: ACSM1

59. (reversible) (No4)
   4.5914e-06 prot_Q6NUN0 [extracellular] + pmet_HMR_0171_REV [cytosol] => AMP [cytosol] + heptanoyl-CoA [cytosol] + PPi [cytosol]
   Genes: ACSM5

60. (reversible) (No5)
   4.5914e-06 prot_Q08AH3 [extracellular] + pmet_HMR_0171_REV [cytosol] => AMP [cytosol] + heptanoyl-CoA [cytosol] + PPi [cytosol]
   Genes: ACSM2A

61. (reversible) (No6)
   4.5914e-06 prot_P0C7M7 [extracellular] + pmet_HMR_0171_REV [cytosol] => AMP [cytosol] + heptanoyl-CoA [cytosol] + PPi [cytosol]
   Genes: ACSM4

62. (No2)
   4.5914e-06 prot_Q68CK6 [extracellular] + pmet_HMR_0171 [cytosol] => ATP [cytosol] + CoA [cytosol] + heptylic acid [cytosol]
   Genes: ACSM2B

63. (No3)
   4.5914e-06 prot_Q08AH1 [extracellular] + pmet_HMR_0171 [cytosol] => ATP [cytosol] + CoA [cytosol] + heptylic acid [cytosol]
   Genes: ACSM1

64. (No4)
   4.5914e-06 prot_Q6NUN0 [extracellular] + pmet_HMR_0171 [cytosol] => ATP [cytosol] + CoA [cytosol] + heptylic acid [cytosol]
   Genes: ACSM5

65. (No5)
   4.5914e-06 prot_Q08AH3 [extracellular] + pmet_HMR_0171 [cytosol] => ATP [cytosol] + CoA [cytosol] + heptylic acid [cytosol]
   Genes: ACSM2A

66. (No6)
   4.5914e-06 prot_P0C7M7 [extracellular] + pmet_HMR_0171 [cytosol] => ATP [cytosol] + CoA [cytosol] + heptylic acid [cytosol]
   Genes: ACSM4

67. (arm)
   AMP + octanoyl-CoA + PPi => pmet_HMR_0174  (cytosol)
   Genes: ACSM3 or ACSM2B or ACSM1 or ACSM5 or ACSM2A or ACSM4

68. (No1)
   4.5914e-06 prot_Q53FZ2 [extracellular] + pmet_HMR_0174 [cytosol] => ATP [cytosol] + CoA [cytosol] + octanoic acid [cytosol]
   Genes: ACSM3

69. (reversible) (arm)
   ATP + CoA + octanoic acid => pmet_HMR_0174_REV  (cytosol)
   Genes: ACSM3 or ACSM2B or ACSM1 or ACSM5 or ACSM2A or ACSM4

70. (reversible) (No1)
   4.5914e-06 prot_Q53FZ2 [extracellular] + pmet_HMR_0174_REV [cytosol] => AMP [cytosol] + octanoyl-CoA [cytosol] + PPi [cytosol]
   Genes: ACSM3

71. (reversible) (No2)
   4.5914e-06 prot_Q68CK6 [extracellular] + pmet_HMR_0174_REV [cytosol] => AMP [cytosol] + octanoyl-CoA [cytosol] + PPi [cytosol]
   Genes: ACSM2B

72. (reversible) (No3)
   4.5914e-06 prot_Q08AH1 [extracellular] + pmet_HMR_0174_REV [cytosol] => AMP [cytosol] + octanoyl-CoA [cytosol] + PPi [cytosol]
   Genes: ACSM1

73. (reversible) (No4)
   4.5914e-06 prot_Q6NUN0 [extracellular] + pmet_HMR_0174_REV [cytosol] => AMP [cytosol] + octanoyl-CoA [cytosol] + PPi [cytosol]
   Genes: ACSM5

74. (reversible) (No5)
   4.5914e-06 prot_Q08AH3 [extracellular] + pmet_HMR_0174_REV [cytosol] => AMP [cytosol] + octanoyl-CoA [cytosol] + PPi [cytosol]
   Genes: ACSM2A

75. (reversible) (No6)
   4.5914e-06 prot_P0C7M7 [extracellular] + pmet_HMR_0174_REV [cytosol] => AMP [cytosol] + octanoyl-CoA [cytosol] + PPi [cytosol]
   Genes: ACSM4

76. (No2)
   4.5914e-06 prot_Q68CK6 [extracellular] + pmet_HMR_0174 [cytosol] => ATP [cytosol] + CoA [cytosol] + octanoic acid [cytosol]
   Genes: ACSM2B

77. (No3)
   4.5914e-06 prot_Q08AH1 [extracellular] + pmet_HMR_0174 [cytosol] => ATP [cytosol] + CoA [cytosol] + octanoic acid [cytosol]
   Genes: ACSM1

78. (No4)
   4.5914e-06 prot_Q6NUN0 [extracellular] + pmet_HMR_0174 [cytosol] => ATP [cytosol] + CoA [cytosol] + octanoic acid [cytosol]
   Genes: ACSM5

79. (No5)
   4.5914e-06 prot_Q08AH3 [extracellular] + pmet_HMR_0174 [cytosol] => ATP [cytosol] + CoA [cytosol] + octanoic acid [cytosol]
   Genes: ACSM2A

80. (No6)
   4.5914e-06 prot_P0C7M7 [extracellular] + pmet_HMR_0174 [cytosol] => ATP [cytosol] + CoA [cytosol] + octanoic acid [cytosol]
   Genes: ACSM4

81. (arm)
   AMP + nonanoyl-CoA + PPi => pmet_HMR_0177  (cytosol)
   Genes: ACSM3 or ACSM2B or ACSM1 or ACSM5 or ACSM2A or ACSM4

82. (No1)
   4.5914e-06 prot_Q53FZ2 [extracellular] + pmet_HMR_0177 [cytosol] => ATP [cytosol] + CoA [cytosol] + nonanoic acid [cytosol]
   Genes: ACSM3

83. (reversible) (arm)
   ATP + CoA + nonanoic acid => pmet_HMR_0177_REV  (cytosol)
   Genes: ACSM3 or ACSM2B or ACSM1 or ACSM5 or ACSM2A or ACSM4

84. (reversible) (No1)
   4.5914e-06 prot_Q53FZ2 [extracellular] + pmet_HMR_0177_REV [cytosol] => AMP [cytosol] + nonanoyl-CoA [cytosol] + PPi [cytosol]
   Genes: ACSM3

85. (reversible) (No2)
   4.5914e-06 prot_Q68CK6 [extracellular] + pmet_HMR_0177_REV [cytosol] => AMP [cytosol] + nonanoyl-CoA [cytosol] + PPi [cytosol]
   Genes: ACSM2B

86. (reversible) (No3)
   4.5914e-06 prot_Q08AH1 [extracellular] + pmet_HMR_0177_REV [cytosol] => AMP [cytosol] + nonanoyl-CoA [cytosol] + PPi [cytosol]
   Genes: ACSM1

87. (reversible) (No4)
   4.5914e-06 prot_Q6NUN0 [extracellular] + pmet_HMR_0177_REV [cytosol] => AMP [cytosol] + nonanoyl-CoA [cytosol] + PPi [cytosol]
   Genes: ACSM5

88. (reversible) (No5)
   4.5914e-06 prot_Q08AH3 [extracellular] + pmet_HMR_0177_REV [cytosol] => AMP [cytosol] + nonanoyl-CoA [cytosol] + PPi [cytosol]
   Genes: ACSM2A

89. (reversible) (No6)
   4.5914e-06 prot_P0C7M7 [extracellular] + pmet_HMR_0177_REV [cytosol] => AMP [cytosol] + nonanoyl-CoA [cytosol] + PPi [cytosol]
   Genes: ACSM4

90. (No2)
   4.5914e-06 prot_Q68CK6 [extracellular] + pmet_HMR_0177 [cytosol] => ATP [cytosol] + CoA [cytosol] + nonanoic acid [cytosol]
   Genes: ACSM2B

91. (No3)
   4.5914e-06 prot_Q08AH1 [extracellular] + pmet_HMR_0177 [cytosol] => ATP [cytosol] + CoA [cytosol] + nonanoic acid [cytosol]
   Genes: ACSM1

92. (No4)
   4.5914e-06 prot_Q6NUN0 [extracellular] + pmet_HMR_0177 [cytosol] => ATP [cytosol] + CoA [cytosol] + nonanoic acid [cytosol]
   Genes: ACSM5

93. (No5)
   4.5914e-06 prot_Q08AH3 [extracellular] + pmet_HMR_0177 [cytosol] => ATP [cytosol] + CoA [cytosol] + nonanoic acid [cytosol]
   Genes: ACSM2A

94. (No6)
   4.5914e-06 prot_P0C7M7 [extracellular] + pmet_HMR_0177 [cytosol] => ATP [cytosol] + CoA [cytosol] + nonanoic acid [cytosol]
   Genes: ACSM4

95. (arm)
   AMP + decanoyl-CoA + PPi => pmet_HMR_0180  (cytosol)
   Genes: ACSM3 or ACSM2B or ACSM1 or ACSM5 or ACSM2A or ACSM4

96. (No1)
   4.5914e-06 prot_Q53FZ2 [extracellular] + pmet_HMR_0180 [cytosol] => ATP [cytosol] + CoA [cytosol] + decanoic acid [cytosol]
   Genes: ACSM3

97. (reversible) (arm)
   ATP + CoA + decanoic acid => pmet_HMR_0180_REV  (cytosol)
   Genes: ACSM3 or ACSM2B or ACSM1 or ACSM5 or ACSM2A or ACSM4

98. (reversible) (No1)
   4.5914e-06 prot_Q53FZ2 [extracellular] + pmet_HMR_0180_REV [cytosol] => AMP [cytosol] + decanoyl-CoA [cytosol] + PPi [cytosol]
   Genes: ACSM3

99. (reversible) (No2)
   4.5914e-06 prot_Q68CK6 [extracellular] + pmet_HMR_0180_REV [cytosol] => AMP [cytosol] + decanoyl-CoA [cytosol] + PPi [cytosol]
   Genes: ACSM2B

100. (reversible) (No3)
   4.5914e-06 prot_Q08AH1 [extracellular] + pmet_HMR_0180_REV [cytosol] => AMP [cytosol] + decanoyl-CoA [cytosol] + PPi [cytosol]
   Genes: ACSM1

101. (reversible) (No4)
   4.5914e-06 prot_Q6NUN0 [extracellular] + pmet_HMR_0180_REV [cytosol] => AMP [cytosol] + decanoyl-CoA [cytosol] + PPi [cytosol]
   Genes: ACSM5

102. (reversible) (No5)
   4.5914e-06 prot_Q08AH3 [extracellular] + pmet_HMR_0180_REV [cytosol] => AMP [cytosol] + decanoyl-CoA [cytosol] + PPi [cytosol]
   Genes: ACSM2A

103. (reversible) (No6)
   4.5914e-06 prot_P0C7M7 [extracellular] + pmet_HMR_0180_REV [cytosol] => AMP [cytosol] + decanoyl-CoA [cytosol] + PPi [cytosol]
   Genes: ACSM4

104. (No2)
   4.5914e-06 prot_Q68CK6 [extracellular] + pmet_HMR_0180 [cytosol] => ATP [cytosol] + CoA [cytosol] + decanoic acid [cytosol]
   Genes: ACSM2B

105. (No3)
   4.5914e-06 prot_Q08AH1 [extracellular] + pmet_HMR_0180 [cytosol] => ATP [cytosol] + CoA [cytosol] + decanoic acid [cytosol]
   Genes: ACSM1

106. (No4)
   4.5914e-06 prot_Q6NUN0 [extracellular] + pmet_HMR_0180 [cytosol] => ATP [cytosol] + CoA [cytosol] + decanoic acid [cytosol]
   Genes: ACSM5

107. (No5)
   4.5914e-06 prot_Q08AH3 [extracellular] + pmet_HMR_0180 [cytosol] => ATP [cytosol] + CoA [cytosol] + decanoic acid [cytosol]
   Genes: ACSM2A

108. (No6)
   4.5914e-06 prot_P0C7M7 [extracellular] + pmet_HMR_0180 [cytosol] => ATP [cytosol] + CoA [cytosol] + decanoic acid [cytosol]
   Genes: ACSM4

109. (arm)
   AMP + PPi + undecanoyl-CoA => pmet_HMR_0184  (cytosol)
   Genes: ACSM3 or ACSM2B or ACSM1 or ACSM5 or ACSM2A or ACSM4

110. (No1)
   4.5914e-06 prot_Q53FZ2 [extracellular] + pmet_HMR_0184 [cytosol] => ATP [cytosol] + CoA [cytosol] + undecylic acid [cytosol]
   Genes: ACSM3

111. (reversible) (arm)
   ATP + CoA + undecylic acid => pmet_HMR_0184_REV  (cytosol)
   Genes: ACSM3 or ACSM2B or ACSM1 or ACSM5 or ACSM2A or ACSM4

112. (reversible) (No1)
   4.5914e-06 prot_Q53FZ2 [extracellular] + pmet_HMR_0184_REV [cytosol] => AMP [cytosol] + PPi [cytosol] + undecanoyl-CoA [cytosol]
   Genes: ACSM3

113. (reversible) (No2)
   4.5914e-06 prot_Q68CK6 [extracellular] + pmet_HMR_0184_REV [cytosol] => AMP [cytosol] + PPi [cytosol] + undecanoyl-CoA [cytosol]
   Genes: ACSM2B

114. (reversible) (No3)
   4.5914e-06 prot_Q08AH1 [extracellular] + pmet_HMR_0184_REV [cytosol] => AMP [cytosol] + PPi [cytosol] + undecanoyl-CoA [cytosol]
   Genes: ACSM1

115. (reversible) (No4)
   4.5914e-06 prot_Q6NUN0 [extracellular] + pmet_HMR_0184_REV [cytosol] => AMP [cytosol] + PPi [cytosol] + undecanoyl-CoA [cytosol]
   Genes: ACSM5

116. (reversible) (No5)
   4.5914e-06 prot_Q08AH3 [extracellular] + pmet_HMR_0184_REV [cytosol] => AMP [cytosol] + PPi [cytosol] + undecanoyl-CoA [cytosol]
   Genes: ACSM2A

117. (reversible) (No6)
   4.5914e-06 prot_P0C7M7 [extracellular] + pmet_HMR_0184_REV [cytosol] => AMP [cytosol] + PPi [cytosol] + undecanoyl-CoA [cytosol]
   Genes: ACSM4

118. (No2)
   4.5914e-06 prot_Q68CK6 [extracellular] + pmet_HMR_0184 [cytosol] => ATP [cytosol] + CoA [cytosol] + undecylic acid [cytosol]
   Genes: ACSM2B

119. (No3)
   4.5914e-06 prot_Q08AH1 [extracellular] + pmet_HMR_0184 [cytosol] => ATP [cytosol] + CoA [cytosol] + undecylic acid [cytosol]
   Genes: ACSM1

120. (No4)
   4.5914e-06 prot_Q6NUN0 [extracellular] + pmet_HMR_0184 [cytosol] => ATP [cytosol] + CoA [cytosol] + undecylic acid [cytosol]
   Genes: ACSM5

121. (No5)
   4.5914e-06 prot_Q08AH3 [extracellular] + pmet_HMR_0184 [cytosol] => ATP [cytosol] + CoA [cytosol] + undecylic acid [cytosol]
   Genes: ACSM2A

122. (No6)
   4.5914e-06 prot_P0C7M7 [extracellular] + pmet_HMR_0184 [cytosol] => ATP [cytosol] + CoA [cytosol] + undecylic acid [cytosol]
   Genes: ACSM4

123. (arm)
   AMP + lauroyl-CoA + PPi => pmet_HMR_0188  (cytosol)
   Genes: ACSL4 or ACSBG1 or ACSL3 or ACSBG2 or SLC27A2 or ACSL1 or ACSL6 or ACSL5 or MEIKIN

124. (No1)
   pmet_HMR_0188 [cytosol] + 0.00023148 prot_O60488 [extracellular] => ATP [cytosol] + CoA [cytosol] + lauric acid [cytosol]
   Genes: ACSL4

125. (reversible) (arm)
   ATP + CoA + lauric acid => pmet_HMR_0188_REV  (cytosol)
   Genes: ACSL4 or ACSBG1 or ACSL3 or ACSBG2 or SLC27A2 or ACSL1 or ACSL6 or ACSL5 or MEIKIN

126. (reversible) (No1)
   0.0095785 prot_O60488 [extracellular] + pmet_HMR_0188_REV [cytosol] => AMP [cytosol] + lauroyl-CoA [cytosol] + PPi [cytosol]
   Genes: ACSL4

127. (reversible) (No2)
   0.0095785 prot_Q96GR2 [extracellular] + pmet_HMR_0188_REV [cytosol] => AMP [cytosol] + lauroyl-CoA [cytosol] + PPi [cytosol]
   Genes: ACSBG1

128. (reversible) (No3)
   0.0095785 prot_O95573 [extracellular] + pmet_HMR_0188_REV [cytosol] => AMP [cytosol] + lauroyl-CoA [cytosol] + PPi [cytosol]
   Genes: ACSL3

129. (reversible) (No4)
   0.0095785 prot_Q5FVE4 [extracellular] + pmet_HMR_0188_REV [cytosol] => AMP [cytosol] + lauroyl-CoA [cytosol] + PPi [cytosol]
   Genes: ACSBG2

130. (reversible) (No5)
   0.0095785 prot_O14975 [extracellular] + pmet_HMR_0188_REV [cytosol] => AMP [cytosol] + lauroyl-CoA [cytosol] + PPi [cytosol]
   Genes: SLC27A2

131. (reversible) (No6)
   0.0095785 prot_P33121 [extracellular] + pmet_HMR_0188_REV [cytosol] => AMP [cytosol] + lauroyl-CoA [cytosol] + PPi [cytosol]
   Genes: ACSL1

132. (reversible) (No7)
   0.0095785 prot_Q9UKU0 [extracellular] + pmet_HMR_0188_REV [cytosol] => AMP [cytosol] + lauroyl-CoA [cytosol] + PPi [cytosol]
   Genes: ACSL6

133. (reversible) (No8)
   0.0095785 prot_Q9ULC5 [extracellular] + pmet_HMR_0188_REV [cytosol] => AMP [cytosol] + lauroyl-CoA [cytosol] + PPi [cytosol]
   Genes: ACSL5

134. (reversible) (No9)
   0.0095785 prot_A0A087WXM9 [extracellular] + pmet_HMR_0188_REV [cytosol] => AMP [cytosol] + lauroyl-CoA [cytosol] + PPi [cytosol]
   Genes: MEIKIN

135. (No2)
   pmet_HMR_0188 [cytosol] + 0.00023148 prot_Q96GR2 [extracellular] => ATP [cytosol] + CoA [cytosol] + lauric acid [cytosol]
   Genes: ACSBG1

136. (No3)
   pmet_HMR_0188 [cytosol] + 0.00023148 prot_O95573 [extracellular] => ATP [cytosol] + CoA [cytosol] + lauric acid [cytosol]
   Genes: ACSL3

137. (No4)
   pmet_HMR_0188 [cytosol] + 0.00023148 prot_Q5FVE4 [extracellular] => ATP [cytosol] + CoA [cytosol] + lauric acid [cytosol]
   Genes: ACSBG2

138. (No5)
   pmet_HMR_0188 [cytosol] + 0.00023148 prot_O14975 [extracellular] => ATP [cytosol] + CoA [cytosol] + lauric acid [cytosol]
   Genes: SLC27A2

139. (No6)
   pmet_HMR_0188 [cytosol] + 0.00023148 prot_P33121 [extracellular] => ATP [cytosol] + CoA [cytosol] + lauric acid [cytosol]
   Genes: ACSL1

140. (No7)
   pmet_HMR_0188 [cytosol] + 0.00023148 prot_Q9UKU0 [extracellular] => ATP [cytosol] + CoA [cytosol] + lauric acid [cytosol]
   Genes: ACSL6

141. (No8)
   pmet_HMR_0188 [cytosol] + 0.00023148 prot_Q9ULC5 [extracellular] => ATP [cytosol] + CoA [cytosol] + lauric acid [cytosol]
   Genes: ACSL5

142. (No9)
   pmet_HMR_0188 [cytosol] + 0.00023148 prot_A0A087WXM9 [extracellular] => ATP [cytosol] + CoA [cytosol] + lauric acid [cytosol]
   Genes: MEIKIN

143. (arm)
   AMP + PPi + tridecanoyl-CoA => pmet_HMR_0192  (cytosol)
   Genes: ACSL4 or ACSBG1 or ACSL3 or ACSBG2 or SLC27A2 or ACSL1 or ACSL6 or ACSL5 or MEIKIN

144. (No1)
   0.00023148 prot_O60488 [extracellular] + pmet_HMR_0192 [cytosol] => ATP [cytosol] + CoA [cytosol] + tridecylic acid [cytosol]
   Genes: ACSL4

145. (reversible) (arm)
   ATP + CoA + tridecylic acid => pmet_HMR_0192_REV  (cytosol)
   Genes: ACSL4 or ACSBG1 or ACSL3 or ACSBG2 or SLC27A2 or ACSL1 or ACSL6 or ACSL5 or MEIKIN

146. (reversible) (No1)
   0.0095785 prot_O60488 [extracellular] + pmet_HMR_0192_REV [cytosol] => AMP [cytosol] + PPi [cytosol] + tridecanoyl-CoA [cytosol]
   Genes: ACSL4

147. (reversible) (No2)
   0.0095785 prot_Q96GR2 [extracellular] + pmet_HMR_0192_REV [cytosol] => AMP [cytosol] + PPi [cytosol] + tridecanoyl-CoA [cytosol]
   Genes: ACSBG1

148. (reversible) (No3)
   0.0095785 prot_O95573 [extracellular] + pmet_HMR_0192_REV [cytosol] => AMP [cytosol] + PPi [cytosol] + tridecanoyl-CoA [cytosol]
   Genes: ACSL3

149. (reversible) (No4)
   0.0095785 prot_Q5FVE4 [extracellular] + pmet_HMR_0192_REV [cytosol] => AMP [cytosol] + PPi [cytosol] + tridecanoyl-CoA [cytosol]
   Genes: ACSBG2

150. (reversible) (No5)
   0.0095785 prot_O14975 [extracellular] + pmet_HMR_0192_REV [cytosol] => AMP [cytosol] + PPi [cytosol] + tridecanoyl-CoA [cytosol]
   Genes: SLC27A2

151. (reversible) (No6)
   0.0095785 prot_P33121 [extracellular] + pmet_HMR_0192_REV [cytosol] => AMP [cytosol] + PPi [cytosol] + tridecanoyl-CoA [cytosol]
   Genes: ACSL1

152. (reversible) (No7)
   0.0095785 prot_Q9UKU0 [extracellular] + pmet_HMR_0192_REV [cytosol] => AMP [cytosol] + PPi [cytosol] + tridecanoyl-CoA [cytosol]
   Genes: ACSL6

153. (reversible) (No8)
   0.0095785 prot_Q9ULC5 [extracellular] + pmet_HMR_0192_REV [cytosol] => AMP [cytosol] + PPi [cytosol] + tridecanoyl-CoA [cytosol]
   Genes: ACSL5

154. (reversible) (No9)
   0.0095785 prot_A0A087WXM9 [extracellular] + pmet_HMR_0192_REV [cytosol] => AMP [cytosol] + PPi [cytosol] + tridecanoyl-CoA [cytosol]
   Genes: MEIKIN

155. (No2)
   0.00023148 prot_Q96GR2 [extracellular] + pmet_HMR_0192 [cytosol] => ATP [cytosol] + CoA [cytosol] + tridecylic acid [cytosol]
   Genes: ACSBG1

156. (No3)
   0.00023148 prot_O95573 [extracellular] + pmet_HMR_0192 [cytosol] => ATP [cytosol] + CoA [cytosol] + tridecylic acid [cytosol]
   Genes: ACSL3

157. (No4)
   0.00023148 prot_Q5FVE4 [extracellular] + pmet_HMR_0192 [cytosol] => ATP [cytosol] + CoA [cytosol] + tridecylic acid [cytosol]
   Genes: ACSBG2

158. (No5)
   0.00023148 prot_O14975 [extracellular] + pmet_HMR_0192 [cytosol] => ATP [cytosol] + CoA [cytosol] + tridecylic acid [cytosol]
   Genes: SLC27A2

159. (No6)
   0.00023148 prot_P33121 [extracellular] + pmet_HMR_0192 [cytosol] => ATP [cytosol] + CoA [cytosol] + tridecylic acid [cytosol]
   Genes: ACSL1

160. (No7)
   0.00023148 prot_Q9UKU0 [extracellular] + pmet_HMR_0192 [cytosol] => ATP [cytosol] + CoA [cytosol] + tridecylic acid [cytosol]
   Genes: ACSL6

161. (No8)
   0.00023148 prot_Q9ULC5 [extracellular] + pmet_HMR_0192 [cytosol] => ATP [cytosol] + CoA [cytosol] + tridecylic acid [cytosol]
   Genes: ACSL5

162. (No9)
   0.00023148 prot_A0A087WXM9 [extracellular] + pmet_HMR_0192 [cytosol] => ATP [cytosol] + CoA [cytosol] + tridecylic acid [cytosol]
   Genes: MEIKIN

163. (arm)
   AMP + myristoyl-CoA + PPi => pmet_HMR_0196  (cytosol)
   Genes: ACSL4 or ACSBG1 or ACSL3 or ACSBG2 or SLC27A2 or ACSL1 or ACSL6 or ACSL5 or MEIKIN

164. (No1)
   0.00023148 prot_O60488 [extracellular] + pmet_HMR_0196 [cytosol] => ATP [cytosol] + CoA [cytosol] + myristic acid [cytosol]
   Genes: ACSL4

165. (reversible) (arm)
   ATP + CoA + myristic acid => pmet_HMR_0196_REV  (cytosol)
   Genes: ACSL4 or ACSBG1 or ACSL3 or ACSBG2 or SLC27A2 or ACSL1 or ACSL6 or ACSL5 or MEIKIN

166. (reversible) (No1)
   0.0095785 prot_O60488 [extracellular] + pmet_HMR_0196_REV [cytosol] => AMP [cytosol] + myristoyl-CoA [cytosol] + PPi [cytosol]
   Genes: ACSL4

167. (reversible) (No2)
   0.0095785 prot_Q96GR2 [extracellular] + pmet_HMR_0196_REV [cytosol] => AMP [cytosol] + myristoyl-CoA [cytosol] + PPi [cytosol]
   Genes: ACSBG1

168. (reversible) (No3)
   0.0095785 prot_O95573 [extracellular] + pmet_HMR_0196_REV [cytosol] => AMP [cytosol] + myristoyl-CoA [cytosol] + PPi [cytosol]
   Genes: ACSL3

169. (reversible) (No4)
   0.0095785 prot_Q5FVE4 [extracellular] + pmet_HMR_0196_REV [cytosol] => AMP [cytosol] + myristoyl-CoA [cytosol] + PPi [cytosol]
   Genes: ACSBG2

170. (reversible) (No5)
   0.0095785 prot_O14975 [extracellular] + pmet_HMR_0196_REV [cytosol] => AMP [cytosol] + myristoyl-CoA [cytosol] + PPi [cytosol]
   Genes: SLC27A2

171. (reversible) (No6)
   0.0095785 prot_P33121 [extracellular] + pmet_HMR_0196_REV [cytosol] => AMP [cytosol] + myristoyl-CoA [cytosol] + PPi [cytosol]
   Genes: ACSL1

172. (reversible) (No7)
   0.0095785 prot_Q9UKU0 [extracellular] + pmet_HMR_0196_REV [cytosol] => AMP [cytosol] + myristoyl-CoA [cytosol] + PPi [cytosol]
   Genes: ACSL6

173. (reversible) (No8)
   0.0095785 prot_Q9ULC5 [extracellular] + pmet_HMR_0196_REV [cytosol] => AMP [cytosol] + myristoyl-CoA [cytosol] + PPi [cytosol]
   Genes: ACSL5

174. (reversible) (No9)
   0.0095785 prot_A0A087WXM9 [extracellular] + pmet_HMR_0196_REV [cytosol] => AMP [cytosol] + myristoyl-CoA [cytosol] + PPi [cytosol]
   Genes: MEIKIN

175. (No2)
   0.00023148 prot_Q96GR2 [extracellular] + pmet_HMR_0196 [cytosol] => ATP [cytosol] + CoA [cytosol] + myristic acid [cytosol]
   Genes: ACSBG1

176. (No3)
   0.00023148 prot_O95573 [extracellular] + pmet_HMR_0196 [cytosol] => ATP [cytosol] + CoA [cytosol] + myristic acid [cytosol]
   Genes: ACSL3

177. (No4)
   0.00023148 prot_Q5FVE4 [extracellular] + pmet_HMR_0196 [cytosol] => ATP [cytosol] + CoA [cytosol] + myristic acid [cytosol]
   Genes: ACSBG2

178. (No5)
   0.00023148 prot_O14975 [extracellular] + pmet_HMR_0196 [cytosol] => ATP [cytosol] + CoA [cytosol] + myristic acid [cytosol]
   Genes: SLC27A2

179. (No6)
   0.00023148 prot_P33121 [extracellular] + pmet_HMR_0196 [cytosol] => ATP [cytosol] + CoA [cytosol] + myristic acid [cytosol]
   Genes: ACSL1

180. (No7)
   0.00023148 prot_Q9UKU0 [extracellular] + pmet_HMR_0196 [cytosol] => ATP [cytosol] + CoA [cytosol] + myristic acid [cytosol]
   Genes: ACSL6

181. (No8)
   0.00023148 prot_Q9ULC5 [extracellular] + pmet_HMR_0196 [cytosol] => ATP [cytosol] + CoA [cytosol] + myristic acid [cytosol]
   Genes: ACSL5

182. (No9)
   0.00023148 prot_A0A087WXM9 [extracellular] + pmet_HMR_0196 [cytosol] => ATP [cytosol] + CoA [cytosol] + myristic acid [cytosol]
   Genes: MEIKIN

183. (arm)
   (9E)-tetradecenoic acid + ATP + CoA => pmet_HMR_0200  (cytosol)
   Genes: ACSL4 or ACSBG1 or ACSL3 or ACSBG2 or SLC27A2 or ACSL1 or ACSL6 or ACSL5 or MEIKIN

184. (No1)
   0.0095785 prot_O60488 [extracellular] + pmet_HMR_0200 [cytosol] => (9E)-tetradecenoyl-CoA [cytosol] + AMP [cytosol] + PPi [cytosol]
   Genes: ACSL4

185. (reversible) (arm)
   (9E)-tetradecenoyl-CoA + AMP + PPi => pmet_HMR_0200_REV  (cytosol)
   Genes: ACSL4 or ACSBG1 or ACSL3 or ACSBG2 or SLC27A2 or ACSL1 or ACSL6 or ACSL5 or MEIKIN

186. (reversible) (No1)
   0.00023148 prot_O60488 [extracellular] + pmet_HMR_0200_REV [cytosol] => (9E)-tetradecenoic acid [cytosol] + ATP [cytosol] + CoA [cytosol]
   Genes: ACSL4

187. (reversible) (No2)
   0.00023148 prot_Q96GR2 [extracellular] + pmet_HMR_0200_REV [cytosol] => (9E)-tetradecenoic acid [cytosol] + ATP [cytosol] + CoA [cytosol]
   Genes: ACSBG1

188. (reversible) (No3)
   0.00023148 prot_O95573 [extracellular] + pmet_HMR_0200_REV [cytosol] => (9E)-tetradecenoic acid [cytosol] + ATP [cytosol] + CoA [cytosol]
   Genes: ACSL3

189. (reversible) (No4)
   0.00023148 prot_Q5FVE4 [extracellular] + pmet_HMR_0200_REV [cytosol] => (9E)-tetradecenoic acid [cytosol] + ATP [cytosol] + CoA [cytosol]
   Genes: ACSBG2

190. (reversible) (No5)
   0.00023148 prot_O14975 [extracellular] + pmet_HMR_0200_REV [cytosol] => (9E)-tetradecenoic acid [cytosol] + ATP [cytosol] + CoA [cytosol]
   Genes: SLC27A2

191. (reversible) (No6)
   0.00023148 prot_P33121 [extracellular] + pmet_HMR_0200_REV [cytosol] => (9E)-tetradecenoic acid [cytosol] + ATP [cytosol] + CoA [cytosol]
   Genes: ACSL1

192. (reversible) (No7)
   0.00023148 prot_Q9UKU0 [extracellular] + pmet_HMR_0200_REV [cytosol] => (9E)-tetradecenoic acid [cytosol] + ATP [cytosol] + CoA [cytosol]
   Genes: ACSL6

193. (reversible) (No8)
   0.00023148 prot_Q9ULC5 [extracellular] + pmet_HMR_0200_REV [cytosol] => (9E)-tetradecenoic acid [cytosol] + ATP [cytosol] + CoA [cytosol]
   Genes: ACSL5

194. (reversible) (No9)
   0.00023148 prot_A0A087WXM9 [extracellular] + pmet_HMR_0200_REV [cytosol] => (9E)-tetradecenoic acid [cytosol] + ATP [cytosol] + CoA [cytosol]
   Genes: MEIKIN

195. (No2)
   0.0095785 prot_Q96GR2 [extracellular] + pmet_HMR_0200 [cytosol] => (9E)-tetradecenoyl-CoA [cytosol] + AMP [cytosol] + PPi [cytosol]
   Genes: ACSBG1

196. (No3)
   0.0095785 prot_O95573 [extracellular] + pmet_HMR_0200 [cytosol] => (9E)-tetradecenoyl-CoA [cytosol] + AMP [cytosol] + PPi [cytosol]
   Genes: ACSL3

197. (No4)
   0.0095785 prot_Q5FVE4 [extracellular] + pmet_HMR_0200 [cytosol] => (9E)-tetradecenoyl-CoA [cytosol] + AMP [cytosol] + PPi [cytosol]
   Genes: ACSBG2

198. (No5)
   0.0095785 prot_O14975 [extracellular] + pmet_HMR_0200 [cytosol] => (9E)-tetradecenoyl-CoA [cytosol] + AMP [cytosol] + PPi [cytosol]
   Genes: SLC27A2

199. (No6)
   0.0095785 prot_P33121 [extracellular] + pmet_HMR_0200 [cytosol] => (9E)-tetradecenoyl-CoA [cytosol] + AMP [cytosol] + PPi [cytosol]
   Genes: ACSL1

200. (No7)
   0.0095785 prot_Q9UKU0 [extracellular] + pmet_HMR_0200 [cytosol] => (9E)-tetradecenoyl-CoA [cytosol] + AMP [cytosol] + PPi [cytosol]
   Genes: ACSL6

201. (No8)
   0.0095785 prot_Q9ULC5 [extracellular] + pmet_HMR_0200 [cytosol] => (9E)-tetradecenoyl-CoA [cytosol] + AMP [cytosol] + PPi [cytosol]
   Genes: ACSL5

202. (No9)
   0.0095785 prot_A0A087WXM9 [extracellular] + pmet_HMR_0200 [cytosol] => (9E)-tetradecenoyl-CoA [cytosol] + AMP [cytosol] + PPi [cytosol]
   Genes: MEIKIN

203. (arm)
   (7Z)-tetradecenoic acid + ATP + CoA => pmet_HMR_0204  (cytosol)
   Genes: ACSL4 or ACSBG1 or ACSL3 or ACSBG2 or SLC27A2 or ACSL1 or ACSL6 or ACSL5 or MEIKIN

204. (No1)
   0.0095785 prot_O60488 [extracellular] + pmet_HMR_0204 [cytosol] => (7Z)-tetradecenoyl-CoA [cytosol] + AMP [cytosol] + PPi [cytosol]
   Genes: ACSL4

205. (reversible) (arm)
   (7Z)-tetradecenoyl-CoA + AMP + PPi => pmet_HMR_0204_REV  (cytosol)
   Genes: ACSL4 or ACSBG1 or ACSL3 or ACSBG2 or SLC27A2 or ACSL1 or ACSL6 or ACSL5 or MEIKIN

206. (reversible) (No1)
   0.00023148 prot_O60488 [extracellular] + pmet_HMR_0204_REV [cytosol] => (7Z)-tetradecenoic acid [cytosol] + ATP [cytosol] + CoA [cytosol]
   Genes: ACSL4

207. (reversible) (No2)
   0.00023148 prot_Q96GR2 [extracellular] + pmet_HMR_0204_REV [cytosol] => (7Z)-tetradecenoic acid [cytosol] + ATP [cytosol] + CoA [cytosol]
   Genes: ACSBG1

208. (reversible) (No3)
   0.00023148 prot_O95573 [extracellular] + pmet_HMR_0204_REV [cytosol] => (7Z)-tetradecenoic acid [cytosol] + ATP [cytosol] + CoA [cytosol]
   Genes: ACSL3

209. (reversible) (No4)
   0.00023148 prot_Q5FVE4 [extracellular] + pmet_HMR_0204_REV [cytosol] => (7Z)-tetradecenoic acid [cytosol] + ATP [cytosol] + CoA [cytosol]
   Genes: ACSBG2

210. (reversible) (No5)
   0.00023148 prot_O14975 [extracellular] + pmet_HMR_0204_REV [cytosol] => (7Z)-tetradecenoic acid [cytosol] + ATP [cytosol] + CoA [cytosol]
   Genes: SLC27A2

211. (reversible) (No6)
   0.00023148 prot_P33121 [extracellular] + pmet_HMR_0204_REV [cytosol] => (7Z)-tetradecenoic acid [cytosol] + ATP [cytosol] + CoA [cytosol]
   Genes: ACSL1

212. (reversible) (No7)
   0.00023148 prot_Q9UKU0 [extracellular] + pmet_HMR_0204_REV [cytosol] => (7Z)-tetradecenoic acid [cytosol] + ATP [cytosol] + CoA [cytosol]
   Genes: ACSL6

213. (reversible) (No8)
   0.00023148 prot_Q9ULC5 [extracellular] + pmet_HMR_0204_REV [cytosol] => (7Z)-tetradecenoic acid [cytosol] + ATP [cytosol] + CoA [cytosol]
   Genes: ACSL5

214. (reversible) (No9)
   0.00023148 prot_A0A087WXM9 [extracellular] + pmet_HMR_0204_REV [cytosol] => (7Z)-tetradecenoic acid [cytosol] + ATP [cytosol] + CoA [cytosol]
   Genes: MEIKIN

215. (No2)
   0.0095785 prot_Q96GR2 [extracellular] + pmet_HMR_0204 [cytosol] => (7Z)-tetradecenoyl-CoA [cytosol] + AMP [cytosol] + PPi [cytosol]
   Genes: ACSBG1

216. (No3)
   0.0095785 prot_O95573 [extracellular] + pmet_HMR_0204 [cytosol] => (7Z)-tetradecenoyl-CoA [cytosol] + AMP [cytosol] + PPi [cytosol]
   Genes: ACSL3

217. (No4)
   0.0095785 prot_Q5FVE4 [extracellular] + pmet_HMR_0204 [cytosol] => (7Z)-tetradecenoyl-CoA [cytosol] + AMP [cytosol] + PPi [cytosol]
   Genes: ACSBG2

218. (No5)
   0.0095785 prot_O14975 [extracellular] + pmet_HMR_0204 [cytosol] => (7Z)-tetradecenoyl-CoA [cytosol] + AMP [cytosol] + PPi [cytosol]
   Genes: SLC27A2

219. (No6)
   0.0095785 prot_P33121 [extracellular] + pmet_HMR_0204 [cytosol] => (7Z)-tetradecenoyl-CoA [cytosol] + AMP [cytosol] + PPi [cytosol]
   Genes: ACSL1

220. (No7)
   0.0095785 prot_Q9UKU0 [extracellular] + pmet_HMR_0204 [cytosol] => (7Z)-tetradecenoyl-CoA [cytosol] + AMP [cytosol] + PPi [cytosol]
   Genes: ACSL6

221. (No8)
   0.0095785 prot_Q9ULC5 [extracellular] + pmet_HMR_0204 [cytosol] => (7Z)-tetradecenoyl-CoA [cytosol] + AMP [cytosol] + PPi [cytosol]
   Genes: ACSL5

222. (No9)
   0.0095785 prot_A0A087WXM9 [extracellular] + pmet_HMR_0204 [cytosol] => (7Z)-tetradecenoyl-CoA [cytosol] + AMP [cytosol] + PPi [cytosol]
   Genes: MEIKIN

223. (arm)
   5-tetradecenoyl-CoA + AMP + PPi => pmet_HMR_0209  (cytosol)
   Genes: ACSL4 or ACSBG1 or ACSL3 or ACSBG2 or SLC27A2 or ACSL1 or ACSL6 or ACSL5 or MEIKIN

224. (No1)
   0.00023148 prot_O60488 [extracellular] + pmet_HMR_0209 [cytosol] => ATP [cytosol] + CoA [cytosol] + physeteric acid [cytosol]
   Genes: ACSL4

225. (reversible) (arm)
   ATP + CoA + physeteric acid => pmet_HMR_0209_REV  (cytosol)
   Genes: ACSL4 or ACSBG1 or ACSL3 or ACSBG2 or SLC27A2 or ACSL1 or ACSL6 or ACSL5 or MEIKIN

226. (reversible) (No1)
   0.0095785 prot_O60488 [extracellular] + pmet_HMR_0209_REV [cytosol] => 5-tetradecenoyl-CoA [cytosol] + AMP [cytosol] + PPi [cytosol]
   Genes: ACSL4